One subsystem of 999409.3 (emmamglass/ProbioticsAndWomensHealth), a genome-scale metabolic model of [Clostridium] clostridioforme 90B1: 17 reactions and 52 genes.
The model file names no subsystems; reactions are grouped by the subsystem or pathway that their identifiers have in BiGG, VMH, KEGG or MetaCyc, so a group may be only a fragment of its pathway.
Gene identifiers with a prefix, such as cbol:CGC65_00635, appear to be sequence matches in KEGG and can belong to other species.

- Brachiose + H2O <-> beta-D-Glucose + ALPHA-D-GLUCOSE in the cytosol. Isomaltose 6-alpha-D-glucanohydrolase (EC 3.2.1.10), encoded by cbol:CGC65_00635 or bsu:BSU34560.
- CELB + H2O <-> 2 beta-D-Glucose in the cytosol. Cellobiose Glucohydrolase (EC 3.2.1.21), encoded by mfol:DXT68_14260 or lacy:A4V08_36015 or cbol:CGC65_05820 or noa:BKM31_32915 or rum:CK1_23290 or lxy:O159_27230 or now:GBF35_11770 or lacy:A4V08_21260.
- H2O + Trehalose 6-phosphate <-> ALPHA-D-GLUCOSE + 6-O-phosphonato-alpha-D-glucopyranose in the cytosol. Alpha,Alpha-Trehalose-6-Phosphate Phosphoglucohydrolase (EC 3.2.1.122), encoded by lacy:A4V08_13135 or elp:P12B_c3817.
- H2O + Sucrose <-> ALPHA-D-GLUCOSE + FRUCTOSE in the cytosol. R06088 (EC 3.2.1.20, 3.2.1.26, 3.2.1.48), encoded by kpj:N559_3834 or lacy:A4V08_18450 or lacy:A4V08_22780 or lua:D4A81_07160 or lacy:A4V08_25470 or lacy:A4V08_04200 or lacy:A4V08_25225 or lacy:A4V08_15370 or coo:CCU_14190.
- Maltose + H2O <-> 2 ALPHA-D-GLUCOSE in the cytosol. maltose glucohydrolase (EC 3.2.1.20), encoded by lacy:A4V08_18450 or lacy:A4V08_22780 or lua:D4A81_07160 or lacy:A4V08_15370.
- H2O + maltose-6-phosphate <-> ALPHA-D-GLUCOSE + 6-O-phosphonato-alpha-D-glucopyranose in the cytosol. Maltose-6'-phosphate 6-phosphoglucohydrolase (EC 3.2.1.122), encoded by elp:P12B_c3817.
- FRUCTOSE + ATP <-> ADP + H+ + 6-O-phosphonato-beta-D-fructofuranose in the cytosol. Hexokinase (EC 2.7.1.1, 2.7.1.4), encoded by cthm:CFE_0367 or hti:HTIA_0914 or lacy:A4V08_34760 or rto:RTO_06830.
- UDPglucuronate + H+ -> UDP-xylose + CO2 in the cytosol. Udp-Glucuronate Decarboxylase (EC 4.1.1.35), encoded by mpk:VL20_2424 or upv:EJN92_06790 or bhu:bhn_I0809.
- Sucrose + Protein N-pros-phosphohistidine <-> 6-Phosphosucrose + Protein histidine in the cytosol. R06212 (EC 2.7.1.69), encoded by bfi:CIY_20140 or cac:CA_C0423 or lacy:A4V08_27310 or lacy:A4V08_04205.
- 6-Phosphosucrose + H2O <-> D-glucose-6-phosphate + D-Fructose in the cytosol. Beta-Fructofuranosidase (EC 3.2.1.26), encoded by kpj:N559_3834 or lacy:A4V08_04200 or lacy:A4V08_25225 or coo:CCU_14190.
- TRHL + Protein N-pros-phosphohistidine <-> Trehalose 6-phosphate + Protein histidine in the cytosol. rxn11965 (EC 2.7.1.69), encoded by plut:EI981_17030 or cbol:CGC65_03470 or phx:KGNDJEFE_00644.
- Maltose + Protein N-pros-phosphohistidine <-> maltose-6-phosphate + Protein histidine in the cytosol. Protein-N(pai)-phosphohistidine:sugar N(pai)-phosphotransferase (EC 2.7.1.69), encoded by plut:EI981_17030 or lacy:A4V08_26095 or lacy:A4V08_25150 or phx:KGNDJEFE_00644.
- D-Glucoside + H2O <-> ROH + D-Glucose in the cytosol. D-Glucoside glucohydrolase (EC 3.2.1.21), encoded by mfol:DXT68_14260 or lacy:A4V08_36015 or cbol:CGC65_05820 or noa:BKM31_32915 or rum:CK1_23290 or lxy:O159_27230 or now:GBF35_11770 or lacy:A4V08_21260.
- beta-D-Glucose 1-phosphate <-> beta-D-Glucose 6-phosphate in the cytosol. beta-D-Glucose 1-phosphate 1,6-phosphomutase (EC 5.4.2.6), encoded by cbut:ATN24_19360 or aarg:Aargi30884_05980.
- Amylose + Glucose-1-phosphate <-> Starch + Phosphate in the cytosol. 1,4-alpha-D-Glucan:orthophosphate alpha-D-glucosyltransferase (EC 2.4.1.1), encoded by lacy:A4V08_05245 or tpe:Tpen_0791 or cbol:CGC65_17940 or lacy:A4V08_26085 or theu:HPC62_18380 or lacy:A4V08_31485 or lacy:A4V08_12170 or lacy:A4V08_12160.
- ATP + Glucose-1-phosphate -> ADPglucose + PPi in the cytosol. Adenosine Diphosphate Glucose Pyrophosphorylase (EC 2.7.7.27), encoded by lacy:A4V08_05805 or lacy:A4V08_14910 or lacy:A4V08_05800 or lacy:A4V08_14905.
- CTP + Glucose-1-phosphate <-> CDP-glucose + PPi in the cytosol. Ctp:Alpha-D-Glucose-1-Phosphate Cytidylyltransferase (EC 2.7.7.33), encoded by lacy:A4V08_12875.

Subsystem: Starch and sucrose metabolism